Path2Models BMID000000140452: Biosynthesis of type II polyketide products
Organism: Salmonella agona (strain SL483)
1 reaction and 1 gene.
The model assigns no subsystems; reactions are grouped by the KEGG pathway of their KEGG reaction, so a group may be only a fragment of its pathway. Arrows are two-way because the pipeline did not curate directions.

reaction | equation | compartment | EC | gene rule | PMID
FMNH2:NAD+ oxidoreductase | 2 H(+) + NADH(2-) + flavin mononucleotide <-> FMNH2 + NAD(+) | intracellular | 1.5.1.-, 1.5.1.29, 1.5.1.39, 1.5.1.41, 1.5.1.42 | SeAg_B4210 | -